bin3.mdl (vicru93/Community-scale-metabolic-modelling-in-AD): genome-scale metabolic model of an organism or community that the file does not name
File bin3.mdl.xml in the GitHub repository vicru93/Community-scale-metabolic-modelling-in-AD.

The model has 896 reactions, 907 metabolites and 824 genes. Metabolites by compartment: cytosol 820, extracellular space 87.
The model file names no subsystems; reactions are grouped by the subsystem or pathway that their identifiers have in BiGG, VMH, KEGG or MetaCyc, so a group may be only a fragment of its pathway.

Subsystems (reactions, genes):
- Reactions with no subsystem: 97, 193
- Exchange and demand reactions: 89, 0
- Purine metabolism: 54, 59
- Pyrimidine metabolism: 48, 29
- Transport: 43, 21
- Glycerophospholipid metabolism: 41, 18
- Fatty acid biosynthesis: 33, 26
- Galactose metabolism: 22, 30
- Glycine, serine and threonine metabolism: 18, 42
- Transport, Inner Membrane: 17, 35
- Phenylalanine, tyrosine and tryptophan biosynthesis: 15, 30
- Nicotinate and nicotinamide metabolism: 15, 24
- Porphyrin and chlorophyll metabolism: 15, 0
- Arginine and proline metabolism: 14, 16
- Pentose phosphate pathway: 14, 46
- Lysine biosynthesis: 14, 20
- Lipopolysaccharide biosynthesis: 14, 4
- Glycolysis / Gluconeogenesis: 13, 25
- Pentose and glucuronate interconversions: 12, 23
- Alanine, aspartate and glutamate metabolism: 11, 32
- Ubiquinone and other terpenoid-quinone biosynthesis: 11, 7
- Histidine metabolism: 10, 15
- Transport, extracellular: 10, 6
- Cysteine and methionine metabolism: 10, 16
- Amino sugar and nucleotide sugar metabolism: 10, 12
- Terpenoid backbone biosynthesis: 10, 6
- Valine, leucine and isoleucine biosynthesis: 10, 6
- Alternate Carbon Metabolism: 9, 17
- Inorganic Ion Transport and Metabolism: 9, 7
- Peptidoglycan biosynthesis: 8, 8
- One carbon pool by folate: 8, 9
- Folate biosynthesis: 7, 5
- Citrate cycle (TCA cycle): 7, 6
- Propanoate metabolism: 7, 12
- Murein Recycling: 6, 12
- Fatty acid elongation: 6, 2
- Valine, leucine and isoleucine degradation: 6, 6
- Fructose and mannose metabolism: 6, 7
- Starch and sucrose metabolism: 5, 12
- Oxidative Phosphorylation: 5, 13
- Pantothenate and CoA biosynthesis: 5, 4
- Glyoxylate and dicarboxylate metabolism: 5, 8
- Pyruvate metabolism: 5, 6
- Cofactor and Prosthetic Group Biosynthesis: 5, 0
- Cell Envelope Biosynthesis: 4, 3
- superpathway of chorismate metabolism: 4, 1
- Nitrogen metabolism: 4, 2
- biotin biosynthesis I: 4, 6
- Methane metabolism: 3, 6
- Transport, Mitochondrial: 3, 2
- Fatty Acid Degradation: 3, 2
- Vitamin B6 metabolism: 3, 4
- D-Glutamine and D-glutamate metabolism: 3, 2
- Amino Acid Metabolism: 2, 2
- Cysteine Metabolism: 2, 2
- Taurine and hypotaurine metabolism: 2, 4
- Ascorbate and aldarate metabolism: 2, 2
- Lipoic acid metabolism: 2, 2
- Murein Biosynthesis: 2, 8
- C5-Branched dibasic acid metabolism: 2, 6
- Respiration: 2, 2
- Butanoate metabolism: 2, 12
- Fatty acid activation: 2, 8
- Glutathione metabolism: 2, 3
- D-Alanine metabolism: 2, 6
- Thiamine metabolism: 2, 4
- Methionine Metabolism: 2, 2
- Glycerolipid metabolism: 2, 6
- long-chain fatty acid activation: 2, 8
- Nucleotide Salvage Pathway: 2, 2
- Riboflavin metabolism: 2, 0
- Synthesis and degradation of ketone bodies: 2, 0
- ORN transport: 1, 2
- Selenoamino acid metabolism: 1, 2
- Cyanoamino acid metabolism: 1, 1
- Steroid hormone biosynthesis: 1, 2
- L-lysine biosynthesis I: 1, 4
- Streptomycin biosynthesis: 1, 16
- Peptidoglycan Metabolism: 1, 2
- beta-Alanine metabolism: 1, 2
- Purine and Pyrimidine Biosynthesis: 1, 2
- Tyrosine metabolism: 1, 2
- Anaplerotic Reactions: 1, 2
- Naphthalene degradation: 1, 1
- superoxide radicals degradation: 1, 2
- rubber biosynthesis: 1, 2
- glycerol degradation V: 1, 2
- heterolactic fermentation: 1, 2
- aerobic respiration I (cytochrome c): 1, 5
- acetoin degradation: 1, 2
- Carbon fixation in photosynthetic organisms: 1, 18
- Caprolactam degradation: 1, 2
- Biosynthesis of siderophore group nonribosomal peptides: 1, 1
- Nucleotide Metabolism: 1, 2
- 9-decynoate biosynthesis: 1, 2
- Cofactor and Prosthetic Group Metabolism: 1, 2
- sedoheptulose bisphosphate bypass: 1, 4
- enterobacterial common antigen biosynthesis: 1, 2
- pentose phosphate pathway (oxidative branch) I: 1, 2
- Phenylalanine metabolism: 1, 7
- Sphingolipid metabolism: 1, 2
- pyruvate fermentation to acetate and lactate I: 1, 4
- S-methyl-5'-thioadenosine degradation III: 1, 1
- superpathway of fucose and rhamnose degradation: 1, 2
- molybdenum cofactor biosynthesis: 1, 2
- methylerythritol phosphate pathway I: 1, 2
- thioredoxin pathway: 1, 2
- glycogen degradation I: 1, 4
- Transport, Nuclear: 1, 0
- Lysine degradation: 1, 0
- Tryptophan metabolism: 1, 0
- Transport, Endoplasmic Reticular: 1, 0
- aminopropanol phosphate biosynthesis II: 1, 0
- L-lysine degradation VII: 1, 0
- Transport, Outer Membrane Porin: 1, 0
- superpathway of (Kdo)2-lipid A biosynthesis: 1, 0
- iron reduction and absorption: 1, 0
- Teichoic acid biosynthesis: 1, 0
- Citric Acid Cycle: 1, 0
- Fatty acid synthesis: 1, 0

Biomass reaction GramNegativeBiomass: 0.0121667 DNA + 0.544167 Protein + 0.191167 mRNA + 0.00160004 CoA + 0.00160004 ACP + 0.00160004 NAD + 0.00160004 NADP + 0.00160004 K+ + 0.00160004 Mg + 0.00160004 fe3 + 0.00160004 Ca2+ + 0.00160004 Cl- + 0.00160004 Co2+ + 0.00160004 Cu2+ + 0.00160004 FAD + 0.00160004 Fe2+ + 0.00160004 Mn2+ + 0.00160004 Sulfate + 0.00160004 Zn2+ + 0.00160004 Pyridoxal phosphate + 0.00160004 Riboflavin + 0.00160004 S-Adenosyl-L-methionine + 0.00160004 10-Formyltetrahydrofolate + 0.00160004 Tetrahydrofolate + 0.00160004 5-Methyltetrahydrofolate + 0.00160004 GSH + 0.00160004 Heme + 0.00160004 Siroheme + 0.00160004 Spermidine + 0.00160004 Putrescine + 0.00160004 TPP + 0.00160004 Ubiquinone-8 + 0.00160004 2-Demethylmenaquinone 8 + 0.00160004 Menaquinone 8 + 0.00160004 Calomide + 0.0248035 Stearoylcardiolipin (B. subtilis) + 0.0248035 Phosphatidylglycerol dioctadecanoyl + 0.0248035 phosphatidylethanolamine dioctadecanoyl + 0.0320793 Lauroyl-KDO2-lipid IV(A) + 0.0320793 Bactoprenyl diphosphate + 0.0320793 Peptidoglycan polymer (n subunits) + 40 ATP + 40 H2O => 0.00160004 apo-ACP + 39.9984 Phosphate + 0.00160004 Dimethylbenzimidazole + 0.00160004 Cobinamide + 0.0320793 Peptidoglycan polymer (n-1 subunits) + 40 ADP + 40 H+ + Biomass